Inorganic Ion Transport and Metabolism in an organism or community that the file does not name
Subsystem of E. coli iJR904 (bioasp/meneco-pp), a genome-scale metabolic model of an organism or community that the file does not name. It holds 82 reactions.
The model file names no subsystems; reactions are grouped by the subsystem or pathway that their identifiers have in BiGG, VMH, KEGG or MetaCyc, so a group may be only a fragment of its pathway.

- 2 arbtn-fe3 + Flavin adenine dinucleotide reduced → 2 H+ + 2 Fe2+ + Flavin adenine dinucleotide oxidized + 2 Aerobactin minus Fe3 in the cytosol. Aerobactin reductase, no gene assigned.
- Aerobactin minus Fe3 [cytosol] + H+ [periplasm] → H+ [cytosol] + Aerobactin minus Fe3 [periplasm]. Aerobactin secretion (to periplasm), no gene assigned.
- Fe2+ [cytosol] + H+ [periplasm] → H+ [cytosol] + Fe2+ [periplasm]. Iron (Fe+2) transport out via proton antiport (periplasm), no gene assigned.
- ATP C10H12N5O13P3 [cytosol] + H2O [cytosol] + Fe2+ [periplasm] → ADP C10H12N5O10P2 [cytosol] + H+ [cytosol] + Phosphate [cytosol] + Fe2+ [cytosol]. Iron (II) transport via ABC system (periplasm), no gene assigned.
- Fe2+ [periplasm] + H+ [periplasm] → H+ [cytosol] + Fe2+ [cytosol]. Iron (II) transport in via proton symport (periplasm), no gene assigned.
- Fe2+ [periplasm] → Fe2+ [cytosol]. Iron (+2) transport in via permease (no H+), no gene assigned.
- 4 Fe2+ + 4 H+ + O2 → 2 H2O + 4 Iron (Fe3+) in the periplasm. Ferroxidase (EC 1.16.3.1), no gene assigned.
- ATP C10H12N5O13P3 [cytosol] + H2O [cytosol] + Iron (Fe3+) [periplasm] → ADP C10H12N5O10P2 [cytosol] + H+ [cytosol] + Iron (Fe3+) [cytosol] + Phosphate [cytosol]. Iron (III) transport via ABC system (periplasm to cytoplasm) (EC 3.6.3.30), no gene assigned.
- 2 arbtn-fe3 + Reduced riboflavin → 2 H+ + Riboflavin C17H20N4O6 + 2 Fe2+ + 2 Aerobactin minus Fe3 in the cytosol. Aerobactin reductase, no gene assigned.
- Calcium [cytosol] + H+ [periplasm] → H+ [cytosol] + Calcium [periplasm]. Calcium (Ca+2) transport out via proton antiport (periplasm), no gene assigned.
- Calcium [cytosol] + Sodium [periplasm] ⇌ Calcium [periplasm] + Sodium [cytosol]. Calcium / sodium antiporter (1:1), no gene assigned.
- 2 Coprogen + Flavin adenine dinucleotide reduced → 2 H+ + 2 Fe2+ + Flavin adenine dinucleotide oxidized + 2 cpgn-un in the cytosol. Coprogen(Fe(III)) reductase, no gene assigned.
- cpgn-un [cytosol] + H+ [periplasm] → H+ [cytosol] + cpgn-un [periplasm]. Coprogen unloaded secretion, no gene assigned.
- 2 Coprogen + Reduced riboflavin → 2 H+ + Riboflavin C17H20N4O6 + 2 Fe2+ + 2 cpgn-un in the cytosol. Coprogen(Fe(III)) reductase, no gene assigned.
- cpgn-un + Iron (Fe3+) → Coprogen in the extraorganism. Coprogen Fe-loading reaction (spontaneaous), no gene assigned.
- ATP C10H12N5O13P3 [cytosol] + Cu+ [cytosol] + H2O [cytosol] → ADP C10H12N5O10P2 [cytosol] + H+ [cytosol] + Cu+ [periplasm] + Phosphate [cytosol]. Copper (Cu +1) ABC transporter (periplasm) (EC 3.6.3.54), no gene assigned.
- 4 Cu+ + 4 H+ + O2 → 2 H2O + 4 Copper in the periplasm. Cuprous Oxidase (Cu+1) (EC 1.16.3), no gene assigned.
- Copper [periplasm] → Copper [cytosol]. Copper transport in via permease (no H+), no gene assigned.
- Hydrogen cyanide + Thiosulfate → Thiocyanate + Sulfite + H+ in the periplasm. Cyanide sulfurtransferase (periplasmic) (EC 2.8.1.1), no gene assigned.
- Reduced FMN + Isethionic acid + O2 → Sulfite + H+ + FMN C17H19N4O9P + Glycolaldehyde + H2O in the cytosol. FMNH2-dependent monooxygenase (EC 1.14.14.5), no gene assigned.
- Reduced FMN + Methanesulfonate + O2 → Sulfite + H+ + FMN C17H19N4O9P + Formaldehyde + H2O in the cytosol. FMNH2-dependent monooxygenase (methanesulfonate) (EC 1.14.14.34, 1.14.14.5, 1.14.14.), no gene assigned.
- Butanesulfonate + Reduced FMN + O2 → Sulfite + H+ + FMN C17H19N4O9P + H2O + Butanal C4H8O in the cytosol. FMNH2-dependent monooxygenase (butanesulfonate) (EC 1.14.14.5), no gene assigned.
- Reduced FMN + O2 + Sulfoacetate → Sulfite + H+ + FMN C17H19N4O9P + H2O + Glyoxylate in the cytosol. FMNH2-dependent monooxygenase (sulfoacetate), no gene assigned.
- ATP C10H12N5O13P3 [cytosol] + H2O [cytosol] + Fe(III)dicitrate [periplasm] → ADP C10H12N5O10P2 [cytosol] + H+ [cytosol] + Iron (Fe3+) [cytosol] + 2 Citrate [cytosol] + Phosphate [cytosol]. Iron transport from ferric-dicitrate via ABC system (periplasm), no gene assigned.
- Ferric 2,3-dihydroxybenzoylserine → Iron (Fe3+) + 2,3-dihydroxybenzoylserine in the cytosol. Release of Fe(III) from ferric 2,3-dihydroxybenzoylserine, no gene assigned.
- 2 Fe(III)hydroxamate + Reduced FMN → 2 H+ + FMN C17H19N4O9P + 2 fe3hox-un + 2 Fe2+ in the cytosol. Fe(III)hydroxamate reductase, no gene assigned.
- fe3hox-un [cytosol] + H+ [periplasm] → H+ [cytosol] + fe3hox-un [periplasm]. Fe(III)hydroxamate unloaded secretion, no gene assigned.
- fe3hox-un [periplasm] + H+ [periplasm] → H+ [cytosol] + fe3hox-un [extraorganism]. Fe(III)hydroxamate unloaded secretion (extracellular), no gene assigned.
- Iron (Fe3+) + fe3hox-un → Fe(III)hydroxamate in the extraorganism. Fe(III) hydroxamate Fe-loading reaction (spontaneaous), no gene assigned.
- 2 Fe(III)hydroxamate + Reduced riboflavin → 2 H+ + 2 fe3hox-un + Riboflavin C17H20N4O6 + 2 Fe2+ in the cytosol. Fe(III)hydroxamate reductase, no gene assigned.
- Flavin adenine dinucleotide reduced + 2 Ferrichrome → 2 H+ + 2 fecrm-un + 2 Fe2+ + Flavin adenine dinucleotide oxidized in the cytosol. Ferrichrome reductase, no gene assigned.
- fecrm-un [cytosol] + H+ [periplasm] → fecrm-un [periplasm] + H+ [cytosol]. Ferrichrome (minus Fe) secretion (to periplasm), no gene assigned.
- fecrm-un [periplasm] + H+ [periplasm] → H+ [cytosol] + fecrm-un [extraorganism]. Ferrichrome (minus Fe) secretion (to extracellular), no gene assigned.
- Iron (Fe3+) + fecrm-un → Ferrichrome in the extraorganism. Ferrichrome Fe(III)-loading reaction (spontaneous), no gene assigned.
- 2 Ferrichrome + Reduced riboflavin → 2 H+ + 2 fecrm-un + Riboflavin C17H20N4O6 + 2 Fe2+ in the cytosol. Ferrichrome reductase, no gene assigned.
- ATP C10H12N5O13P3 [cytosol] + H2O [cytosol] + Fe-enterobactin [periplasm] → ADP C10H12N5O10P2 [cytosol] + H+ [cytosol] + Phosphate [cytosol] + Fe-enterobactin [cytosol]. Fe-enterobactin transport via ABC system (periplasm) (EC 3.6.3.34), no gene assigned.
- Fe-enterobactin + 3 H2O → 3 H+ + Iron (Fe3+) + 3 2,3-dihydroxybenzoylserine in the cytosol. Enterochelin Esterase (Fe containing), no gene assigned.
- Flavin adenine dinucleotide reduced + 2 Fe-enterobactin → 2 H+ + 2 Enterochelin + 2 Fe2+ + Flavin adenine dinucleotide oxidized in the cytosol. Fe-enterobactin reduction (Fe(III)-unloading), no gene assigned.
- Enterochelin + 3 H2O → 3 H+ + 3 2,3-dihydroxybenzoylserine in the cytosol. Enterochelin Esterase (EC 3.1.1), no gene assigned.
- 2 Fe-enterobactin + Reduced FMN → 2 H+ + FMN C17H19N4O9P + 2 Enterochelin + 2 Fe2+ in the cytosol. Fe-enterobactin reduction (Fe(III)-unloading), no gene assigned.
- 2 Fe-enterobactin + Reduced riboflavin → 2 H+ + 2 Enterochelin + Riboflavin C17H20N4O6 + 2 Fe2+ in the cytosol. Fe-enterobactin reduction (Fe(III)-unloading), no gene assigned.
- Enterochelin [periplasm] + H+ [periplasm] → H+ [cytosol] + Enterochelin [extraorganism]. Enterochelin transport (secretion periplasm), no gene assigned.
- feoxam-un [cytosol] + H+ [periplasm] → feoxam-un [periplasm] + H+ [cytosol]. Ferroxamine (minus Fe3) secretion (to periplasm), no gene assigned.
- feoxam-un [periplasm] + H+ [periplasm] → H+ [cytosol] + feoxam-un [extraorganism]. Ferroxamine (minus Fe3) secretion (to extracellular), no gene assigned.
- Iron (Fe3+) + feoxam-un → Generic ferrioxamine-Fe-III in the extraorganism. Ferroxamine Fe3-loading reaction (spontaneous), no gene assigned.
- ATP C10H12N5O13P3 [cytosol] + H2O [cytosol] + Generic ferrioxamine-Fe-III [periplasm] → ADP C10H12N5O10P2 [cytosol] + H+ [cytosol] + Phosphate [cytosol] + Generic ferrioxamine-Fe-III [cytosol]. Ferroxamine transport via ABC system (periplasm), no gene assigned.
- Hydrogen sulfide + 2 O2 → 2 H+ + Sulfate in the cytosol. Hydrogen sulfide oxidation, no gene assigned.
- Mercury charged 2 Hg [cytosol] + H+ [periplasm] → H+ [cytosol] + Mercury charged 2 Hg [periplasm]. Mercury (Hg+2) transport out via proton antiport (periplasm), no gene assigned.
- ATP C10H12N5O13P3 [cytosol] + H2O [cytosol] + Potassium [periplasm] → ADP C10H12N5O10P2 [cytosol] + H+ [cytosol] + Phosphate [cytosol] + Potassium [cytosol]. Potassium ABC transporter (periplasm) (EC 3.6.3.10, 3.6.3.12), no gene assigned.
- H+ [periplasm] + Potassium [periplasm] → H+ [cytosol] + Potassium [cytosol]. Potassium transport in via proton symport (periplasm), no gene assigned.
- 2 H+ [cytosol] + Magnesium [periplasm] ⇌ 2 H+ [periplasm] + Magnesium [cytosol]. Magnesium (Mg+2) transport in/out via proton antiport (periplasm), no gene assigned.
- Magnesium [periplasm] → Magnesium [cytosol]. Magnesium (+2) transport in via diffusion, no gene assigned.
- ATP C10H12N5O13P3 [cytosol] + H2O [cytosol] + Magnesium [periplasm] → ADP C10H12N5O10P2 [cytosol] + H+ [cytosol] + Phosphate [cytosol] + Magnesium [cytosol]. Magnesium (Mg+2) ABC transporter (ubtake, periplasm) (EC 3.6.3.2), no gene assigned.
- Manganese [periplasm] → Manganese [cytosol]. Manganese transport in via permease (no H+), no gene assigned.
- ATP C10H12N5O13P3 [cytosol] + H2O [cytosol] + Molybdate [periplasm] → ADP C10H12N5O10P2 [cytosol] + Molybdate [cytosol] + H+ [cytosol] + Phosphate [cytosol]. Molybdate transport via ABC system (periplasm) (EC 3.6.3.29), no gene assigned.
- Nitrous oxide [periplasm] ⇌ Nitrous oxide [cytosol]. Nitrious oxide transport (diffusion), no gene assigned.
- 2 Sodium [cytosol] + 3 H+ [periplasm] → 3 H+ [cytosol] + 2 Sodium [periplasm]. Sodium proton antiporter (H:NA is 1.5) (periplasm), no gene assigned.
- Sodium [cytosol] + 2 H+ [periplasm] → 2 H+ [cytosol] + Sodium [periplasm]. Sodium proton antiporter (H:NA is 2) (periplasm), no gene assigned.
- Sodium [cytosol] + H+ [periplasm] → H+ [cytosol] + Sodium [periplasm]. Sodium transport out via proton antiport (cytoplasm to periplasm), no gene assigned.
- ATP C10H12N5O13P3 [cytosol] + H2O [cytosol] + Nickel [cytosol] → ADP C10H12N5O10P2 [cytosol] + H+ [cytosol] + Phosphate [cytosol] + Nickel [periplasm]. Nickle (Ni+2) ABC transporter (periplasm) (EC 3.6.3.24), no gene assigned.
- Nickel [cytosol] + H+ [periplasm] → H+ [cytosol] + Nickel [periplasm]. Nickle (Ni+2) transport out via proton antiport (periplasm), no gene assigned.
- Nitric oxide [periplasm] ⇌ Nitric oxide [cytosol]. NO transport (diffusion), no gene assigned.
- ATP C10H12N5O13P3 [cytosol] + H2O [cytosol] + Phosphate [periplasm] → ADP C10H12N5O10P2 [cytosol] + H+ [cytosol] + 2 Phosphate [cytosol]. Phosphate transport via ABC system (uptake, periplasm) (EC 3.6.3.27), no gene assigned.
- Menaquinol 8 + Selenate → Menaquinone 8 + H2O + Selenite in the cytosol. Selenate reductase, no gene assigned.
- 4 Reduced glutathione + 2 H+ + Selenite → 3 H2O + Oxidized glutathione + Selenodiglutathione in the cytosol. Selenate glutathione reductase, no gene assigned.
- Selenodiglutathione + H+ + Nicotinamide adenine dinucleotide phosphate - reduced → Reduced glutathione + Nicotinamide adenine dinucleotide phosphate + Glutathiolselenolate in the cytosol. Selenate glutathione reductase II, no gene assigned.
- H+ [periplasm] + Selenite [periplasm] → H+ [cytosol] + Selenite [cytosol]. Selenite transport via proton symport (periplasm), no gene assigned.
- H+ [periplasm] + Sulfate [periplasm] → H+ [cytosol] + Sulfate [cytosol]. Sulfate transport in via proton symport (periplasm to cytoplasm), no gene assigned.
- ATP C10H12N5O13P3 [cytosol] + H2O [cytosol] + Sulfate [periplasm] → ADP C10H12N5O10P2 [cytosol] + H+ [cytosol] + Sulfate [cytosol] + Phosphate [cytosol]. Sulfate transport via ABC system (periplasm) (EC 3.6.3.25), no gene assigned.
- ATP C10H12N5O13P3 [cytosol] + H2O [cytosol] + Thiosulfate [periplasm] → ADP C10H12N5O10P2 [cytosol] + H+ [cytosol] + Phosphate [cytosol] + Thiosulfate [cytosol]. Thiosulfate transport via ABC system (periplasm) (EC 3.6.3.25), no gene assigned.
- ATP C10H12N5O13P3 [cytosol] + H2O [cytosol] + Tungstate [periplasm] → ADP C10H12N5O10P2 [cytosol] + H+ [cytosol] + Tungstate [cytosol] + Phosphate [cytosol]. Tungstate transport via ABC system (periplasm) (EC 3.6.3.55), no gene assigned.
- ATP C10H12N5O13P3 [cytosol] + Cadmium [cytosol] + H2O [cytosol] → ADP C10H12N5O10P2 [cytosol] + Cadmium [periplasm] + H+ [cytosol] + Phosphate [cytosol]. Cadmium (Cd+2) ABC transporter (periplasm) (EC 3.6.3.3, 3.6.3.46), no gene assigned.
- Cadmium [periplasm] → Cadmium [cytosol]. Cadmium (+2) transport in via permease (no H+), no gene assigned.
- Cadmium [cytosol] + H+ [periplasm] → Cadmium [periplasm] + H+ [cytosol]. Cadmium (Cd+2) transport out via proton antiport (periplasm), no gene assigned.
- ATP C10H12N5O13P3 [cytosol] + Co2+ [cytosol] + H2O [cytosol] → ADP C10H12N5O10P2 [cytosol] + Co2+ [periplasm] + H+ [cytosol] + Phosphate [cytosol]. Cobalt (Co+2) ABC transporter (periplasm), no gene assigned.
- Co2+ [periplasm] → Co2+ [cytosol]. Cobalt transport in via permease (no H+), no gene assigned.
- H+ [periplasm] + Nitrite [periplasm] ⇌ Nitrite [cytosol] + H+ [cytosol]. Nitrite transport in via proton symport, reversible (periplasm), no gene assigned.
- Nitrite [cytosol] + Nitrate [periplasm] → Nitrate [cytosol] + Nitrite [periplasm]. Nitrate transport in via nitrite antiport (periplasm), no gene assigned.
- ATP C10H12N5O13P3 [cytosol] + H2O [cytosol] + Zinc [cytosol] → ADP C10H12N5O10P2 [cytosol] + H+ [cytosol] + Phosphate [cytosol] + Zinc [periplasm]. Zinc (Zn+2) ABC transporter, efflux (periplasm) (EC 3.6.3.5), no gene assigned.
- Zinc [periplasm] → Zinc [cytosol]. Zinc transport in via permease (no H+), no gene assigned.
- Zinc [cytosol] + H+ [periplasm] → H+ [cytosol] + Zinc [periplasm]. Zinc (Zn+2) transport out via proton antiport (periplasm), no gene assigned.
- ATP C10H12N5O13P3 [cytosol] + H2O [cytosol] + Zinc [periplasm] → Zinc [cytosol] + ADP C10H12N5O10P2 [cytosol] + H+ [cytosol] + Phosphate [cytosol]. Zinc (Zn+2) transport via ABC system (periplasm) (EC 3.6.3.5), no gene assigned.